Path2Models BMID000000140886: D-Alanine metabolism
Organism: Salmonella typhimurium (strain D23580)
2 reactions and 8 genes.
The model assigns no subsystems; reactions are grouped by the KEGG pathway of their KEGG reaction, so a group may be only a fragment of its pathway. Arrows are two-way because the pipeline did not curate directions.

1. D-alanine:D-alanine ligase (ADP-forming) (MNXR614_i), EC 6.3.2.4
   H(+) + D-alanyl-D-alanine + ADP + phosphate <=> 2 D-alanine zwitterion + ATP  (intracellular)
   Genes: STMMW_01361 or STMMW_04501 or MetaCyc_GH9O_163_MONOMER or MetaCyc_GH9O_3205_MONOMER

2. alanine racemase (MNXR626_i), EC 5.1.1.1
   D-alanine zwitterion <=> L-alanine zwitterion  (intracellular)
   Genes: STMMW_17941 or STMMW_41971 or MetaCyc_GH9O_1415_MONOMER or MetaCyc_GH9O_5220_MONOMER